Novobiocin biosynthesis in Bartonella quintana (strain Toulouse)
Subsystem of Path2Models BMID000000140426, a genome-scale metabolic model of Bartonella quintana (strain Toulouse). It holds 2 reactions and 2 genes.
The model assigns no subsystems; reactions are grouped by the KEGG pathway of their KEGG reaction, so a group may be only a fragment of its pathway. Arrows are two-way because the pipeline did not curate directions.

- 2-oxoglutarate + L-tyrosine zwitterion <=> 3-(4-hydroxyphenyl)pyruvate + L-glutamate in the intracellular. L-tyrosine:2-oxoglutarate aminotransferase (EC 2.6.1.1, 2.6.1.5, 2.6.1.57, 2.6.1.9), encoded by BQ09260.
- prephenate + NAD(+) <=> NADH(2-) + CO(2) + 3-(4-hydroxyphenyl)pyruvate in the intracellular. Prephenate:NAD+ oxidoreductase(decarboxylating) (EC 1.3.1.12, 1.3.1.43, 1.3.1.52), encoded by BQ13130.

Genes: BQ09260, BQ13130